525283.9 (emmamglass/Bacterial_Pathogens_GENRE_Database): Aminoacyl-tRNA biosynthesis
Organism: Fusobacterium nucleatum subsp. nucleatum ATCC 23726
20 reactions and 32 genes.
The model file names no subsystems; reactions are grouped by the subsystem or pathway that their identifiers have in BiGG, VMH, KEGG or MetaCyc, so a group may be only a fragment of its pathway.
Identifiers like fnu:FN0070 are KEGG genes, often of other species, which seem to stand in for this genome's matching genes.

1. Glycine:tRNA(Gly) ligase (AMP-forming) (rxn35213_c), EC 6.1.1.14
   ATP + Glycine + tRNA(Gly) <-> AMP + Glycyl-tRNA(Gly) + PPi + H+  (cytosol)
   Genes: fnu:FN0070 or fnu:FN0069

2. L-Methionine:tRNAMet ligase (AMP-forming) (rxn30165_c), EC 6.1.1.10
   L-Methionine + tRNA(Met) + ATP <-> L-Methionyl-tRNA + PPi + AMP + H+  (cytosol)
   Genes: fnu:FN1268

3. L-Threonine:tRNA(Thr) ligase (AMP-forming) (rxn30166_c), EC 6.1.1.3
   L-Threonine + tRNA(Thr) + ATP <-> L-Threonyl-tRNA(Thr) + PPi + AMP + 2 H+  (cytosol)
   Genes: fhw:RN87_06055

4. L-Cysteine:tRNA(Cys) ligase (AMP-forming) (rxn06435_c), EC 6.1.1.16
   tRNA(Cys) + L-Cysteine + ATP <-> L-Cysteinyl-tRNA(Cys) + PPi + AMP + H+  (cytosol)
   Genes: fnu:FN1579 or fnt:HMPREF0405_00425 or fnc:HMPREF0946_00051

5. L-Phenylalanine:tRNA(Ala) ligase (AMP-forming) (rxn30163_c), EC 6.1.1.20
   L-Phenylalanine + tRNA(Phe) + ATP <-> L-Phenylalanyl-tRNA(Phe) + PPi + AMP + H+  (cytosol)
   Genes: fnu:FN2123 or fnu:FN2122

6. Alanine---Trna Ligase (rxn34556_c), EC 6.1.1.7
   tRNA(Ala) + ATP + L-Alanine <-> L-Alanyl-tRNA + PPi + AMP + H+  (cytosol)
   Genes: fnu:FN0697 or fnu:FN0527

7. L-Proline:tRNA(Pro) ligase (AMP-forming) (rxn06445_c), EC 6.1.1.15
   tRNA(Pro) + ATP + L-Proline <-> L-Prolyl-tRNA(Pro) + PPi + AMP + 2 H+  (cytosol)
   Genes: eft:M395_05570 or fnu:FN1658 or arh:AHiyo8_14170

8. L-Lysine:tRNALys ligase (AMP-forming) (rxn30164_c), EC 6.1.1.6
   tRNA(Lys) + ATP + L-Lysine <-> L-Lysyl-tRNA + PPi + AMP  (cytosol)
   Genes: fnu:FN0466 or ahk:NCTC10172_01115

9. Isoleucyl-tRNA synthetase (rxn30401_c), EC 6.1.1.5
   L-Isoleucine + tRNA(Ile) + ATP <-> L-Isoleucyl-tRNA(Ile) + PPi + AMP + H+  (cytosol)
   Genes: gxl:H845_2502 or fnu:FN0067

10. L-Serine:tRNA(Ser) ligase (AMP-forming) (rxn06446_c), EC 6.1.1.11
   tRNA(Ser) + ATP + L-Serine <-> L-Seryl-tRNA(Ser) + PPi + AMP + 2 H+  (cytosol)
   Genes: fnu:FN0110

11. L-Leucine:tRNA(Leu) ligase (AMP-forming) (rxn30168_c), EC 6.1.1.4
   L-Leucine + tRNA(Leu) + ATP <-> L-Leucyl-tRNA + PPi + AMP + H+  (cytosol)
   Genes: fnu:FN1517

12. L-Tyrosine:tRNA(Tyr) ligase (AMP-forming) (rxn30167_c), EC 6.1.1.1
   L-Tyrosine + tRNA(Tyr) + ATP <-> L-Tyrosyl-tRNA(Tyr) + PPi + AMP + H+  (cytosol)
   Genes: mbc:MYB_02065 or fnu:FN0054

13. Arginyl-tRNA synthetase (rxn30352_c), EC 6.1.1.19
   L-Arginine + tRNA(Arg) + ATP <-> L-Arginyl-tRNA + PPi + AMP + H+  (cytosol)
   Genes: fnu:FN0506

14. L-Valine:tRNAVal ligase (AMP-forming) (rxn35534_c), EC 6.1.1.9
   tRNA(Val) + ATP + L-Valine <-> L-Valyl-tRNA(Val) + PPi + AMP + H+  (cytosol)
   Genes: fnu:FN2011

15. L-Tryptophan -tRNA(Trp) ligase (AMP-forming) (rxn30443_c), EC 6.1.1.2
   tRNA(Trp) + ATP + L-Tryptophan <-> L-Tryptophanyl-tRNA(Trp) + PPi + AMP + H+  (cytosol)
   Genes: fnu:FN0405

16. Aspartyl-tRNA synthetase (rxn30161_c), EC 6.1.1.12, 6.1.1.23
   tRNA(Asp) + ATP + L-Aspartate <-> L-Aspartyl-tRNA(Asp) + PPi + AMP + H+  (cytosol)
   Genes: fnu:FN0299

17. Histidyl-tRNA synthetase (rxn30394_c), EC 6.1.1.21
   tRNA(His) + ATP + L-Histidine <-> L-Histidyl-tRNA(His) + PPi + AMP + H+  (cytosol)
   Genes: fnu:FN0298

18. Asparaginyl-Trna Synthetase, Miotchondrial (rxn30354_c), EC 6.1.1.22
   tRNA(Asn) + ATP + L-Asparagine <-> PPi + AMP + H+ + Asn-tRNA(Asn)  (cytosol)
   Genes: fhw:RN87_01925

19. Asp-tRNA(Asn):L-glutamine amido-ligase (ADP-forming) (rxn11595_c), EC 6.3.5.6
   Asn-tRNA(Asn) + ADP + Phosphate + L-Glutamate + 2 H+ <-> Asp-tRNA(Asn) + H2O + ATP + L-Glutamine  (cytosol)
   Genes: ere:EUBREC_1168 or fnu:FN0754 or fnu:FN0753 or fnu:FN0755

20. Glu-Trna(Gln):L-Glutamine Amido-Ligase(Adp-Forming) (rxn10534_c), EC 6.3.5.7
   Glu-tRNA(Gln) + H2O + ATP + L-Glutamine <-> Gln-tRNA(Gln) + ADP + Phosphate + L-Glutamate + H+  (cytosol)
   Genes: ere:EUBREC_1168 or fnu:FN0754 or fnu:FN0753 or fnu:FN0755

Genes: fnu:FN0070, fnu:FN0069, fnu:FN1268, fhw:RN87_06055, fnu:FN1579, fnt:HMPREF0405_00425, fnc:HMPREF0946_00051, ere:EUBREC_1168, fnu:FN0754, fnu:FN0753, fnu:FN0755, fnu:FN2123, fnu:FN2122, fnu:FN0697, fnu:FN0527, eft:M395_05570, fnu:FN1658, arh:AHiyo8_14170, fnu:FN0466, ahk:NCTC10172_01115, gxl:H845_2502, fnu:FN0067, fnu:FN0110, fnu:FN1517, mbc:MYB_02065, fnu:FN0054, fnu:FN0506, fnu:FN2011, fnu:FN0405, fnu:FN0299, fnu:FN0298, fhw:RN87_01925